One subsystem of Path2Models BMID000000140316, a genome-scale metabolic model of Bartonella bacilliformis (strain ATCC 35685 / KC583): 3 reactions and 1 gene.
The model assigns no subsystems; reactions are grouped by the KEGG pathway of their KEGG reaction, so a group may be only a fragment of its pathway. Arrows are two-way because the pipeline did not curate directions.

reaction | equation | compartment | EC | gene rule | PMID
Geranylgeranyl-diphosphate:geranylgeranyl-diphosphate geranylgeranyltransferase | 2 Geranylgeranyl diphosphate ⇌ diphosphate(3-) + (1R,2R,3R)-prephytoene diphosphate | intracellular | 2.5.1.32, 2.5.1.99 | BARBAKC583_RS02530 [BARBAKC583_0526] | -
prephytoene diphosphate:geranylgeranyl-diphosphate geranylgeranyltransferase | diphosphate(3-) + 15-cis-phytoene ⇌ (1R,2R,3R)-prephytoene diphosphate | intracellular | 2.5.1.32 | BARBAKC583_RS02530 [BARBAKC583_0526] | -
prephytoene diphosphate:geranylgeranyl-diphosphate geranylgeranyltransferase | diphosphate(3-) + all-trans-phytoene ⇌ (1R,2R,3R)-prephytoene diphosphate | intracellular | 2.5.1.32, 2.5.1.99 | BARBAKC583_RS02530 [BARBAKC583_0526] | -

Subsystem: Carotenoid biosynthesis